Fatty acid metabolism in an organism or community that the file does not name
Subsystem of Generated by getModelFromHomology using iCre (pramotec/GSMN_chlamy), a genome-scale metabolic model of an organism or community that the file does not name. It holds 46 reactions and 41 genes.

reaction | equation | compartment | EC | gene rule | PMID
AACP1819ZS: long-chain-fatty-acid-[acyl-carrier-protein] ligase (18:1(9Z)) | acyl carrier protein + ATP + octadecenoate (18:1(9Z)) -> AMP + H+ + cis-octadec-9-enoyl-[acyl-carrier protein] ((9Z)-n-C18:1) + Diphosphate | chloroplast | - | g14459.t1 and (g13096.t1 or g3331.t1) | -
AACPS1: long-chain-fatty-acid-[acyl-carrier-protein] ligase (14:0) | acyl carrier protein + ATP + tetradecanoate (n-C14:0) -> AMP + H+ + Myristoyl-ACP (n-C14:0ACP) + Diphosphate | chloroplast | 6.2.1.20 | g14459.t1 and (g13096.t1 or g3331.t1) | -
AACPS3: long-chain-fatty-acid-[acyl-carrier-protein] ligase (16:0) | acyl carrier protein + ATP + Hexadecanoate (n-C16:0) -> AMP + H+ + Palmitoyl-ACP (n-C16:0ACP) + Diphosphate | chloroplast | 6.2.1.20 | g14459.t1 and (g13096.t1 or g3331.t1) | -
AACPS4: long-chain-fatty-acid-[acyl-carrier-protein] ligase (16:1(9Z)) | acyl carrier protein + ATP + Hexadecenoate (16:1(9Z)) -> AMP + H+ + cis-hexadec-9-enoyl-[acyl-carrier protein] ((9Z)-n-C16:1) + Diphosphate | chloroplast | - | g14459.t1 and (g13096.t1 or g3331.t1) | -
AACPS5: long-chain-fatty-acid-[acyl-carrier-protein] ligase (18:1(11Z)) | acyl carrier protein + ATP + octadecenoate (18:1(11Z)) -> AMP + H+ + cis-octadec-11-enoyl-[acyl-carrier protein] ((11Z)-n-C18:1) + Diphosphate | chloroplast | - | g14459.t1 and (g13096.t1 or g3331.t1) | -
AACPS6: long-chain-fatty-acid-[acyl-carrier-protein] ligase (18:0) | acyl carrier protein + ATP + octadecanoate (n-C18:0) -> AMP + H+ + Octadecanoyl-ACP (n-C18:0ACP) + Diphosphate | chloroplast | 6.2.1.20 | g14459.t1 and (g13096.t1 or g3331.t1) | -
ACOA160OR: Palmitoyl-CoA:oxygen 2-oxidoreductase | Flavin adenine dinucleotide oxidized + Palmitoyl-CoA (n-C16:0CoA) -> Flavin adenine dinucleotide reduced + trans-Hexadec-2-enoyl-CoA | glyoxysome | 1.3.3.6, 1.3.8.7, 1.3.8.8 | g16552.t1 or g8193.t1 or g9113.t1 or g11142.t1 or g16239.t1 or g16552.t1 or g17088.t1 or g14916.t1 or g16318.t1 or g16552.t1 or g16855.t1 or g16239.t1 or g16552.t1 or g16855.t1 or g15045.t1 or g9113.t1 or g15409.t1 or g15517.t1 or g4866.t1 | -
ECOAH7: (S)-3-Hydroxyhexadecanoyl-CoA hydro-lyase | H2O + trans-Hexadec-2-enoyl-CoA <-> (S)-3-Hydroxyhexadecanoyl-CoA | glyoxysome | 4.2.1.17, 4.2.1.74 | g9787.t1 | -
HACD7: (S)-3-Hydroxyhexadecanoyl-CoA:NAD oxidoreductase | (S)-3-Hydroxyhexadecanoyl-CoA + Nicotinamide adenine dinucleotide <-> 3-Oxohexadecanoyl-CoA + H+ + Nicotinamide adenine dinucleotide - reduced | glyoxysome | 1.1.1.211, 1.1.1.35 | g14915.t1 or g15519.t1 or g17940.t1 or g18034.t1 or g9249.t1 or g9787.t1 | -
ACACT7: myristoyl-CoA:acetylCoA C-myristoyltransferase | 3-Oxohexadecanoyl-CoA + Coenzyme A <-> Acetyl-CoA + Tetradecanoyl-CoA (n-C14:0CoA) | glyoxysome | - | g4469.t1 or g6811.t1 | -
ACACT1: Acetyl-CoA:acetyl-CoA C-acetyltransferase | Acetoacetyl-CoA + Coenzyme A <-> 2 Acetyl-CoA | glyoxysome | - | g4469.t1 or g6811.t1 | -
ACACT2: butanoyl-CoA:acetyl-CoA C-butanoyltransferase | 3-Oxohexanoyl-CoA + Coenzyme A <-> Acetyl-CoA + Butanoyl-CoA | glyoxysome | 2.3.1.16, 2.3.1.9 | g4469.t1 or g6811.t1 or g4469.t1 or g6811.t1 | -
ACACT3: Hexanoyl-CoA:acetyl-CoA C-acyltransferase | 3-Oxooctanoyl-CoA + Coenzyme A <-> Acetyl-CoA + Hexanoyl-CoA (n-C6:0CoA) | glyoxysome | 2.3.1.9 | g4469.t1 or g6811.t1 | -
ACACT4: Octanoyl-CoA:acetyl-CoA C-acyltransferase | 3-Oxodecanoyl-CoA + Coenzyme A <-> Acetyl-CoA + Octanoyl-CoA (n-C8:0CoA) | glyoxysome | - | g4469.t1 or g6811.t1 | -
ACACT5: Decanoyl-CoA:acetyl-CoA C-acyltransferase | 3-Oxododecanoyl-CoA + Coenzyme A <-> Acetyl-CoA + Decanoyl-CoA (n-C10:0CoA) | glyoxysome | - | g4469.t1 or g6811.t1 | -
ACACT6: Lauroyl-CoA:acetyl-CoA C-acyltransferase | 3-Oxotetradecanoyl-CoA + Coenzyme A <-> Acetyl-CoA + Dodecanoyl-CoA (n-C12:0CoA) | glyoxysome | - | g4469.t1 or g6811.t1 | -
ACOA120OR: Lauroyl-CoA:(acceptor) 2,3-oxidoreductase | Dodecanoyl-CoA (n-C12:0CoA) + Flavin adenine dinucleotide oxidized -> trans-Dodec-2-enoyl-CoA + Flavin adenine dinucleotide reduced | glyoxysome | 1.3.3.6, 1.3.8.7, 1.3.8.8 | g16552.t1 or g8193.t1 or g9113.t1 or g11142.t1 or g16239.t1 or g16552.t1 or g17088.t1 or g14916.t1 or g16318.t1 or g16552.t1 or g16855.t1 or g16239.t1 or g16552.t1 or g16855.t1 or g15045.t1 or g9113.t1 or g15409.t1 or g15517.t1 or g4866.t1 | -
ECOAH5: (S)-3-Hydroxydodecanoyl-CoA hydro-lyase | trans-Dodec-2-enoyl-CoA + H2O <-> (S)-3-Hydroxydodecanoyl-CoA | glyoxysome | 4.2.1.17, 4.2.1.74 | g9787.t1 | -
HACD5: (S)-3-hydroxydodecanoyl-CoA:NAD oxidoreductase | (S)-3-Hydroxydodecanoyl-CoA + Nicotinamide adenine dinucleotide <-> 3-Oxododecanoyl-CoA + H+ + Nicotinamide adenine dinucleotide - reduced | glyoxysome | 1.1.1.211, 1.1.1.35 | g14915.t1 or g15519.t1 or g17940.t1 or g18034.t1 or g9249.t1 or g9787.t1 | -
ACOA100OR: Decanoyl-CoA:(acceptor) 2,3-oxidoreductase | Decanoyl-CoA (n-C10:0CoA) + Flavin adenine dinucleotide oxidized -> trans-Dec-2-enoyl-CoA + Flavin adenine dinucleotide reduced | glyoxysome | 1.3.99.3 | g16552.t1 or g8193.t1 or g9113.t1 or g11142.t1 or g16239.t1 or g16552.t1 or g17088.t1 or g14916.t1 or g16318.t1 or g16552.t1 or g16855.t1 or g16239.t1 or g16552.t1 or g16855.t1 or g15045.t1 or g9113.t1 or g15409.t1 or g15517.t1 or g4866.t1 | -
ECOAH4: (S)-Hydroxydecanoyl-CoA hydro-lyase | trans-Dec-2-enoyl-CoA + H2O <-> (S)-3-Hydroxydecanoyl-CoA | glyoxysome | 4.2.1.17, 4.2.1.74 | g9787.t1 | -
HACD4: (S)-hydroxydecanoyl-CoA:NAD oxidoreductase | (S)-3-Hydroxydecanoyl-CoA + Nicotinamide adenine dinucleotide <-> 3-Oxodecanoyl-CoA + H+ + Nicotinamide adenine dinucleotide - reduced | glyoxysome | 1.1.1.211, 1.1.1.35 | g14915.t1 or g15519.t1 or g17940.t1 or g18034.t1 or g9249.t1 or g9787.t1 | -
ACOA80OR: Octanoyl-CoA:oxygen 2-oxidoreductase | Flavin adenine dinucleotide oxidized + Octanoyl-CoA (n-C8:0CoA) -> Flavin adenine dinucleotide reduced + trans-Oct-2-enoyl-CoA | glyoxysome | 1.3.3.6, 1.3.8.7, 1.3.8.8 | g16552.t1 or g8193.t1 or g9113.t1 or g11142.t1 or g16239.t1 or g16552.t1 or g17088.t1 or g14916.t1 or g16318.t1 or g16552.t1 or g16855.t1 or g16239.t1 or g16552.t1 or g16855.t1 or g15045.t1 or g9113.t1 or g15409.t1 or g15517.t1 or g4866.t1 | -
ECOAH3: (S)-Hydroxyoctanoyl-CoA hydro-lyase | H2O + trans-Oct-2-enoyl-CoA <-> (S)-3-Hydroxyoctanoyl-CoA | glyoxysome | 4.2.1.17, 4.2.1.74 | g9787.t1 | -
HACD3: (S)-hydroxyoctanoyl-CoA:NAD oxidoreductase | (S)-3-Hydroxyoctanoyl-CoA + Nicotinamide adenine dinucleotide <-> 3-Oxooctanoyl-CoA + H+ + Nicotinamide adenine dinucleotide - reduced | glyoxysome | 1.1.1.211, 1.1.1.35 | g14915.t1 or g15519.t1 or g17940.t1 or g18034.t1 or g9249.t1 or g9787.t1 | -
ACOA60OR: Hexanoyl-CoA:(acceptor) 2,3-oxidoreductase | Flavin adenine dinucleotide oxidized + Hexanoyl-CoA (n-C6:0CoA) -> Flavin adenine dinucleotide reduced + trans-Hex-2-enoyl-CoA | glyoxysome | 1.3.99.3 | g16552.t1 or g8193.t1 or g9113.t1 or g11142.t1 or g16239.t1 or g16552.t1 or g17088.t1 or g14916.t1 or g16318.t1 or g16552.t1 or g16855.t1 or g16239.t1 or g16552.t1 or g16855.t1 or g15045.t1 or g9113.t1 or g15409.t1 or g15517.t1 or g4866.t1 | -
ECOAH2: (S)-Hydroxyhexanoyl-CoA hydro-lyase | H2O + trans-Hex-2-enoyl-CoA <-> (S)-3-Hydroxyhexanoyl-CoA | glyoxysome | 4.2.1.17, 4.2.1.74 | g9787.t1 | -
HACD2: (S)-hydroxyhexanoyl-CoA:NAD oxidoreductase | (S)-3-Hydroxyhexanoyl-CoA + Nicotinamide adenine dinucleotide <-> 3-Oxohexanoyl-CoA + H+ + Nicotinamide adenine dinucleotide - reduced | glyoxysome | 1.1.1.211, 1.1.1.35 | g14915.t1 or g15519.t1 or g17940.t1 or g18034.t1 or g9249.t1 or g9787.t1 | -
ACOA40OR: Butanoyl-CoA:oxygen 2-oxidoreductase | Butanoyl-CoA + Flavin adenine dinucleotide oxidized -> Crotonoyl-CoA + Flavin adenine dinucleotide reduced | glyoxysome | 1.3.3.6, 1.3.8.1, 1.3.8.7 | g16552.t1 or g8193.t1 or g9113.t1 or g11142.t1 or g16239.t1 or g16552.t1 or g17088.t1 or g14916.t1 or g16318.t1 or g16552.t1 or g16855.t1 or g16239.t1 or g16552.t1 or g16855.t1 or g15045.t1 or g9113.t1 or g15409.t1 or g15517.t1 or g4866.t1 | -
ECOAH1: (S)-3-Hydroxybutanoyl-CoA hydro-lyase | Crotonoyl-CoA + H2O <-> (S)-3-Hydroxybutanoyl-CoA | glyoxysome | 4.2.1.150, 4.2.1.17, 4.2.1.55 | g9787.t1 | -
HACD1: (S)-3-Hydroxybutanoyl-CoA:NAD oxidoreductase | (S)-3-Hydroxybutanoyl-CoA + Nicotinamide adenine dinucleotide <-> Acetoacetyl-CoA + H+ + Nicotinamide adenine dinucleotide - reduced | glyoxysome | 1.1.1.35 | g14915.t1 or g15519.t1 or g17940.t1 or g18034.t1 or g9249.t1 or g9787.t1 | -
ACOA140OR: Tetradecanoyl-CoA:(acceptor) 2,3-oxidoreductase | Flavin adenine dinucleotide oxidized + Tetradecanoyl-CoA (n-C14:0CoA) -> Flavin adenine dinucleotide reduced + trans-Tetradec-2-enoyl-CoA | glyoxysome | 1.3.3.6, 1.3.8.7, 1.3.8.8 | g16552.t1 or g8193.t1 or g9113.t1 or g11142.t1 or g16239.t1 or g16552.t1 or g17088.t1 or g14916.t1 or g16318.t1 or g16552.t1 or g16855.t1 or g16239.t1 or g16552.t1 or g16855.t1 or g15045.t1 or g9113.t1 or g15409.t1 or g15517.t1 or g4866.t1 | -
ECOAH6: (S)-3-Hydroxytetradecanoyl-CoA hydro-lyase | H2O + trans-Tetradec-2-enoyl-CoA <-> (S)-3-Hydroxytetradecanoyl-CoA | glyoxysome | 4.2.1.17, 4.2.1.74 | g9787.t1 | -
HACD6: (S)-3-Hydroxytetradecanoyl-CoA:NAD oxidoreductase | (S)-3-Hydroxytetradecanoyl-CoA + Nicotinamide adenine dinucleotide <-> 3-Oxotetradecanoyl-CoA + H+ + Nicotinamide adenine dinucleotide - reduced | glyoxysome | 1.1.1.211, 1.1.1.35 | g14915.t1 or g15519.t1 or g17940.t1 or g18034.t1 or g9249.t1 or g9787.t1 | -
CACOAL: Coniferonic acid:CoA ligase (AMP-forming) | ATP + coniferonic acid (18:4(5Z,9Z,12Z,15Z)) + Coenzyme A -> AMP + coniferonyl-coa + H+ + Diphosphate | cytosol | - | g13096.t1 or g13981.t1 or g1878.t1 or g8975.t1 or g8996.t1 or g13096.t1 or g14028.t1 or g14836.t1 or g1878.t1 or g4111.t1 or g8975.t1 or g8996.t1 or g13096.t1 or g14028.t1 or g14836.t1 or g1878.t1 or g4111.t1 or g8975.t1 or g8996.t1 or g13096.t1 or g14028.t1 or g14836.t1 or g1878.t1 or g4111.t1 or g8975.t1 or g8996.t1 or g15224.t1 or g17087.t1 or g17473.t1 or g16105.t1 or g17716.t1 or g13096.t1 or g14028.t1 or g14836.t1 or g16429.t1 or g4111.t1 | -
FACOAL160: Palmitate:CoA ligase (AMP-forming) | ATP + Coenzyme A + Hexadecanoate (n-C16:0) -> AMP + Palmitoyl-CoA (n-C16:0CoA) + Diphosphate | cytosol | 6.2.1.3 | g13096.t1 or g13981.t1 or g1878.t1 or g8975.t1 or g8996.t1 or g13096.t1 or g14028.t1 or g14836.t1 or g1878.t1 or g4111.t1 or g8975.t1 or g8996.t1 or g13096.t1 or g14028.t1 or g14836.t1 or g1878.t1 or g4111.t1 or g8975.t1 or g8996.t1 or g13096.t1 or g14028.t1 or g14836.t1 or g1878.t1 or g4111.t1 or g8975.t1 or g8996.t1 or g15224.t1 or g17087.t1 or g17473.t1 or g16105.t1 or g17716.t1 or g13096.t1 or g14028.t1 or g14836.t1 or g16429.t1 or g4111.t1 | -
LNLCCOAL: Linoleic acid:CoA ligase (AMP-forming) | ATP + Coenzyme A + linoleic acid (all cis C18:2) n-6 -> AMP + linoleic coenzyme A + Diphosphate | cytosol | - | g13096.t1 or g13981.t1 or g1878.t1 or g8975.t1 or g8996.t1 or g13096.t1 or g14028.t1 or g14836.t1 or g1878.t1 or g4111.t1 or g8975.t1 or g8996.t1 or g13096.t1 or g14028.t1 or g14836.t1 or g1878.t1 or g4111.t1 or g8975.t1 or g8996.t1 or g13096.t1 or g14028.t1 or g14836.t1 or g1878.t1 or g4111.t1 or g8975.t1 or g8996.t1 or g15224.t1 or g17087.t1 or g17473.t1 or g16105.t1 or g17716.t1 or g13096.t1 or g14028.t1 or g14836.t1 or g16429.t1 or g4111.t1 | -
LNLNCACOAL: alpha-Linolenic acid:CoA ligase (AMP-forming) | ATP + Coenzyme A + alpha-Linolenic acid, C18:3, n-3 -> AMP + alpha-Linolenoyl-CoA + Diphosphate | cytosol | - | g13096.t1 or g13981.t1 or g1878.t1 or g8975.t1 or g8996.t1 or g13096.t1 or g14028.t1 or g14836.t1 or g1878.t1 or g4111.t1 or g8975.t1 or g8996.t1 or g13096.t1 or g14028.t1 or g14836.t1 or g1878.t1 or g4111.t1 or g8975.t1 or g8996.t1 or g13096.t1 or g14028.t1 or g14836.t1 or g1878.t1 or g4111.t1 or g8975.t1 or g8996.t1 or g15224.t1 or g17087.t1 or g17473.t1 or g16105.t1 or g17716.t1 or g13096.t1 or g14028.t1 or g14836.t1 or g16429.t1 or g4111.t1 | -
LNLNCGCOAL: gamma-Linolenic acid:CoA ligase (AMP-forming) | ATP + Coenzyme A + gamma-linolenic acid -> AMP + gamma-linolenoyl-CoA + Diphosphate | cytosol | - | g13096.t1 or g13981.t1 or g1878.t1 or g8975.t1 or g8996.t1 or g13096.t1 or g14028.t1 or g14836.t1 or g1878.t1 or g4111.t1 or g8975.t1 or g8996.t1 or g13096.t1 or g14028.t1 or g14836.t1 or g1878.t1 or g4111.t1 or g8975.t1 or g8996.t1 or g13096.t1 or g14028.t1 or g14836.t1 or g1878.t1 or g4111.t1 or g8975.t1 or g8996.t1 or g15224.t1 or g17087.t1 or g17473.t1 or g16105.t1 or g17716.t1 or g13096.t1 or g14028.t1 or g14836.t1 or g16429.t1 or g4111.t1 | -
PACOAL: Pinolenic acid:CoA ligase (AMP-forming) | ATP + Coenzyme A + pinolenic acid (18:3(5Z,9Z,12Z)) -> AMP + pinolenyl-coa + Diphosphate | cytosol | - | g13096.t1 or g13981.t1 or g1878.t1 or g8975.t1 or g8996.t1 or g13096.t1 or g14028.t1 or g14836.t1 or g1878.t1 or g4111.t1 or g8975.t1 or g8996.t1 or g13096.t1 or g14028.t1 or g14836.t1 or g1878.t1 or g4111.t1 or g8975.t1 or g8996.t1 or g13096.t1 or g14028.t1 or g14836.t1 or g1878.t1 or g4111.t1 or g8975.t1 or g8996.t1 or g15224.t1 or g17087.t1 or g17473.t1 or g16105.t1 or g17716.t1 or g13096.t1 or g14028.t1 or g14836.t1 or g16429.t1 or g4111.t1 | -
CYTP450Rh: cytochrome P-450 reductase, chloroplast | Oxidized flavoprotein (cytochrome P-450) + H+ + Nicotinamide adenine dinucleotide phosphate - reduced <-> Reduced flavoprotein (cytochrome P-450) + Nicotinamide adenine dinucleotide phosphate | chloroplast | 1.6.2.4 | g3856.t1 | -
FAH120: fatty acid omega-hydroxylase (12:0) | Reduced flavoprotein (cytochrome P-450) + Dodecanoate (n-C12:0) + O2 -> Oxidized flavoprotein (cytochrome P-450) + H2O + omega hydroxy dodecanoate (n-C12:0) | chloroplast | - | g1530.t1 and ((g14235.t1 or g3674.t1) or (g14235.t1 or g3674.t1) or (g14235.t1 or g3674.t1)) | -
FAH140: fatty acid omega-hydroxylase (14:0) | Reduced flavoprotein (cytochrome P-450) + O2 + tetradecanoate (n-C14:0) -> Oxidized flavoprotein (cytochrome P-450) + H2O + omega hydroxy tetradecanoate (n-C14:0) | chloroplast | - | g1530.t1 and ((g14235.t1 or g3674.t1) or (g14235.t1 or g3674.t1) or (g14235.t1 or g3674.t1)) | -
FAH160: fatty acid omega-hydroxylase (16:0) | Reduced flavoprotein (cytochrome P-450) + Hexadecanoate (n-C16:0) + O2 -> Oxidized flavoprotein (cytochrome P-450) + H2O + omega hydroxy hexadecanoate (n-C16:0) | chloroplast | - | g1530.t1 and ((g14235.t1 or g3674.t1) or (g14235.t1 or g3674.t1) or (g14235.t1 or g3674.t1)) | -
FAH1819Z: fatty acid omega-hydroxylase (18:1(9Z)) | Reduced flavoprotein (cytochrome P-450) + O2 + octadecenoate (18:1(9Z)) -> Oxidized flavoprotein (cytochrome P-450) + H2O + omega hydroxy octadecenoate (18:1(9Z)) | chloroplast | - | g1530.t1 and ((g14235.t1 or g3674.t1) or (g14235.t1 or g3674.t1) or (g14235.t1 or g3674.t1)) | -
FAH1829Z12Z: fatty acid omega-hydroxylase (18:2(9Z,12Z)) | Reduced flavoprotein (cytochrome P-450) + linoleic acid (all cis C18:2) n-6 + O2 -> Oxidized flavoprotein (cytochrome P-450) + H2O + omega hydroxy linoleate (18:2(9Z,12Z)) | chloroplast | - | g1530.t1 and ((g14235.t1 or g3674.t1) or (g14235.t1 or g3674.t1) or (g14235.t1 or g3674.t1)) | -

Genes: g14459.t1, g13096.t1, g3331.t1, g4469.t1, g6811.t1, g16552.t1, g8193.t1, g9113.t1, g11142.t1, g16239.t1, g17088.t1, g14916.t1, g16318.t1, g16855.t1, g15045.t1, g15409.t1, g15517.t1, g4866.t1, g13981.t1, g1878.t1, g8975.t1, g8996.t1, g14028.t1, g14836.t1, g4111.t1, g15224.t1, g17087.t1, g17473.t1, g16105.t1, g17716.t1, g16429.t1, g3856.t1, g9787.t1, g1530.t1, g14235.t1, g3674.t1, g14915.t1, g15519.t1, g17940.t1, g18034.t1, g9249.t1